mixed acid fermentation in Phocaeicola plebeius DSM 17135
Subsystem of Generated by homology with MetaCyc database (JunGeng/Microbiota-D3), a genome-scale metabolic model of Phocaeicola plebeius DSM 17135. It holds 9 reactions and 8 genes.

reaction | equation | compartment | EC | gene rule | PMID
fumarase;fumarate hydratase;fumarase C;fumarase A;fumarase B | (S)-malate <-> fumarate + H2O | system | 4.2.1.2 | BACPLE_RS00395 [WP_007557817.1] | -
fumarate reductase | fumarate + MQH2 <-> Menaquinones + succinate | system | 1.3.5.4 | BACPLE_RS05065 [WP_007559481.1] | -
citrate synthase | acetyl-CoA + oxaloacetate + H2O -> citrate + CoA + H+ | system | 2.3.3.16, 2.3.3.1 | BACPLE_RS09395 [WP_007561217.1] | -
citrate hydro-lyase;citrate dehydratase;citrate hydro-lyase (cis-aconitate-forming);aconitase;aconitate hydratase;Cytoplasmic aconitate hydratase | citrate <-> cis-aconitate + H2O | system | - | BACPLE_RS09385 [WP_007561213.1] | -
D-threo-isocitrate hydro-lyase (cis-aconitate-forming);aconitate hydratase;aconitase | cis-aconitate + H2O <-> D-threo-isocitrate | system | - | BACPLE_RS09385 [WP_007561213.1] | -
acetate kinase | acetate + ATP <-> acetyl phosphate + ADP | system | 2.7.2.1 | BACPLE_RS01130 [WP_007558075.1] | -
phosphate acetyltransferase;phosphotransacetylase | acetyl-CoA + phosphate <-> acetyl phosphate + CoA | system | 2.3.1.8 | pta [WP_007558073.1] | -
pyruvate formate-lyase;pyruvate formate lyase | acetyl-CoA + formate <-> CoA + pyruvate | system | 2.3.1.54 | pflB [WP_007561245.1] | -
pyruvate kinase | ADP + phosphoenolpyruvate + H+ -> ATP + pyruvate | system | 2.7.1.40 | pyk [WP_007564079.1] | -